Nicotinate and Nicotinamide biosynthesis in an organism or community that the file does not name
Subsystem of Result_A_niger_iMA871 (ankueken/SCC), a genome-scale metabolic model of an organism or community that the file does not name. It holds 11 reactions and 7 genes.

1. L-aminoacid oxidase (582)
   Oxygen + L-Aspartate -> Iminoaspartate + Hydrogen peroxide

2. quinolinate synthetase, NadA (583)
   Iminoaspartate + D-Glyceraldehyde 3-phosphate -> 2 H2O + Quinolinate + Orthophosphate

3. Nicotinate mononucleotide pyrophosphorylase (584)
   Quinolinate + 5-Phospho-alpha-D-ribose 1-diphosphate -> Pyrophosphate + CO2 + Nicotinate D-ribonucleotide
   Genes: g56085

4. Nicotinamide-nucleotide adenylyltransferase (587)
   Nicotinate D-ribonucleotide + ATP -> Pyrophosphate + Deamido-NAD
   Genes: g178093

5. NAD synthetase (588)
   H2O + L-Glutamine + Deamido-NAD + ATP -> L-Glutamate + Pyrophosphate + NAD(+) + AMP
   Genes: g54326

6. NAD synthetase (588_rev)
   L-Glutamate + Pyrophosphate + NAD(+) + AMP -> H2O + L-Glutamine + Deamido-NAD + ATP
   Genes: g54326

7. NAD kinase (589)
   NAD(+) + ATP -> NADP(+) + ADP
   Genes: g191587 or g53896

8. quinolinate synthetase, NadA (583_rev)
   2 H2O + Quinolinate + Orthophosphate -> Iminoaspartate + D-Glyceraldehyde 3-phosphate

9. nicotinamidase (585)
   H2O + Nicotinamide -> NH3 + Nicotinate
   Genes: g48305

10. nicotinamidase (585_rev)
   NH3 + Nicotinate -> H2O + Nicotinamide
   Genes: g48305

11. Nicotinate phosphoribosyltransferase (586)
   Nicotinate + 5-Phospho-alpha-D-ribose 1-diphosphate -> Pyrophosphate + Nicotinate D-ribonucleotide
   Genes: g50290

Genes: g191587, g53896, g54326, g48305, g56085, g178093, g50290